One subsystem of EMBL GEMs Pirellula staleyi DSM 6068, a genome-scale metabolic model of Pirellula staleyi DSM 6068: 10 reactions and 10 genes.
The model file names no subsystems; reactions are grouped by the subsystem or pathway that their identifiers have in BiGG, VMH, KEGG or MetaCyc, so a group may be only a fragment of its pathway.

1. Acetate kinase, EC 2.7.2.15
   Acetate + ATP <-> Acetyl phosphate + ADP  (cytosol)
   Genes: WP_012912208.1

2. Phosphotransacetylase, EC 2.3.1.8
   Acetyl-CoA + Phosphate <-> Acetyl phosphate + CoA  (cytosol)

3. Acetyl-CoA synthetase, EC 6.2.1.1
   Acetate + ATP + CoA -> Acetyl-CoA + AMP + Diphosphate  (cytosol)
   Genes: WP_044183367.1

4. Aldose reductase (acetol)
   Acetol + H+ + NADPH -> (S)-Propane-1,2-diol + NADP+  (cytosol)

5. D-Lactaldehyde NAD+ oxidoreductase (glutathione-formylating)
   Reduced glutathione + D-Lactaldehyde + NAD+ <-> H+ + (R)-S-Lactoylglutathione + NADH  (cytosol)
   Genes: WP_012910856.1

6. D-lactate dehydrogenase, EC 1.1.1.28
   D-Lactate + NAD+ <-> H+ + NADH + Pyruvate  (cytosol)
   Genes: WP_012910417.1

7. Pyruvate decarboxylase, EC 4.1.1.1
   H+ + Pyruvate -> Acetaldehyde + CO2  (cytosol)
   Genes: WP_012911104.1

8. Alcohol dehydrogenase  reverse rxn  acetaldehyde   ethanol, EC 1.1.1.71
   Acetaldehyde + H+ + NADH -> Ethanol + NAD+  (cytosol)
   Genes: WP_012912092.1

9. Alcohol dehydrogenase (ethanol), EC 1.1.1.71
   Ethanol + NAD+ <-> Acetaldehyde + H+ + NADH  (cytosol)
   Genes: WP_012911707.1 or WP_012912092.1 or WP_012913402.1

10. Sodium transport out via ABC system, EC 3.6.3.15, 3.6.3.7
   ATP [cytosol] + H2O [cytosol] + Sodium [cytosol] -> ADP [cytosol] + H+ [cytosol] + Phosphate [cytosol] + Sodium [extracellular space]
   Genes: WP_012910489.1 and WP_012911459.1

Subsystem: Pyruvate metabolism